iDC1458 (SBGlab/introduccion_a_FLYCOP): Alanine and Aspartate Metabolism
Organism: an organism or community that the file does not name
10 reactions and 11 genes.

reaction | equation | compartment | EC | gene rule | PMID
alanine racemase | L_Alanine <-> D_Alanine | cytosol | 5.1.1.1 | ECW_m4418 or ECW_m1275 | -
D Amino acid dehydrogenase | H2O + D_Alanine + Flavin adenine dinucleotide oxidized -> Pyruvate + Ammonium + Flavin adenine dinucleotide reduced | cytosol | 1.4.99.1 | ECW_m1274 | -
L alanine transaminase | 2_Oxoglutarate + L_Alanine <-> Pyruvate + L_Glutamate | cytosol | 2.6.1.2 | - | -
aspartate transaminase | 2_Oxoglutarate + L_Aspartate <-> L_Glutamate + Oxaloacetate | cytosol | 2.6.1.1 | ECW_m1038 | -
L asparaginase | H2O + L_Asparagine -> Ammonium + L_Aspartate | periplasm | 3.5.1.1, 3.5.1.38, 3.5.5.4 | ECW_m3215 | -
Valine pyruvate aminotransferase | L_Alanine + 3 Methyl 2 oxobutanoate -> Pyruvate + L_Valine | cytosol | - | ECW_m3846 | -
L asparaginase | H2O + L_Asparagine -> Ammonium + L_Aspartate | cytosol | 3.5.1.1, 3.5.1.38, 3.5.5.4 | ECW_m1936 or ECW_m0886 | -
asparagine synthase glutamine hydrolysing | H2O + ATP + L_Glutamine + L_Aspartate -> H+ + AMP + Diphosphate + L_Glutamate + L_Asparagine | cytosol | 6.3.5.4 | ECW_m0725 | -
asparagine synthetase | ATP + Ammonium + L_Aspartate -> H+ + AMP + Diphosphate + L_Asparagine | cytosol | 6.3.1.1, 6.3.5.4 | ECW_m4047 | -
L aspartase | L_Aspartate -> Ammonium + Fumarate | cytosol | 4.3.1.1 | ECW_m4500 | -

Genes: ECW_m4418, ECW_m1275, ECW_m1936, ECW_m0886, ECW_m3215, ECW_m0725, ECW_m4047, ECW_m4500, ECW_m1038, ECW_m1274, ECW_m3846